Ribosome biogenesis in eukaryotes - Shewanella sp. Pdp11
KEGG pathway shep03008
Organism: Shewanella sp. Pdp11 (Prokaryotes > Bacteria > other Gammaproteobacteria > Shewanella)
The steps and any description are KEGG's general ones. This genome's genes are matched to them by orthology.
Only part of this genome's gene assignments is listed here.
Class: Genetic Information Processing > Translation

Ribosomes are the cellular factories responsible for making proteins. In eukaryotes, ribosome biogenesis involves the production and correct assembly of four rRNAs and about 80 ribosomal proteins. It requires hundreds of factors not present in the mature particle. In the absence of these proteins, ribosome biogenesis is stalled and cell growth is terminated even under optimal growth conditions. The primary pre-rRNA transcript is assembled into the 90S pre-ribosome, which contains both 40S and 60S assembly factors. Within this complex, the pre-rRNA is cleaved. pre-60S ribosomes are subjected to several sequential processing steps in the nucleoplasm involving numerous assembly intermediates before it is exported to the cytoplasm and matured into the 60S ribosomal subunit. The pre-40S ribosome is matured to the small ribosomal subunit in the cytoplasm by cleavage.

## Genes
  rnc (AYJ58_08965): ribonuclease III [K03685; EC 3.1.26.3]
